One subsystem of . (ModelSEED/MicrobiomeNotebooks), a genome-scale metabolic model of Parabacteroides merdae ATCC 43184: 17 reactions and 22 genes.
The model file names no subsystems; reactions are grouped by the subsystem or pathway that their identifiers have in BiGG, VMH, KEGG or MetaCyc, so a group may be only a fragment of its pathway.

- Acetyl-CoA + L-Serine -> CoA + O-Acetyl-L-serine in the cytosol. acetyl-CoA:L-serine O-acetyltransferase (EC 2.3.1.30), encoded by JJMMAK_05090 or JJMMAK_06345 or JJMMAK_10900 or JJMMAK_10905 or JJMMAK_15265.
- H2S + O-Acetyl-L-serine -> Acetate + L-Cysteine in the cytosol. O3-acetyl-L-serine:hydrogen-sulfide 2-amino-2-carboxyethyltransferase (EC 2.5.1.47, 2.5.1.65), encoded by JJMMAK_03655.
- 2-Oxoglutarate + L-Cysteine <-> L-Glutamate + Mercaptopyruvate in the cytosol. L-Cysteine:2-oxoglutarate aminotransferase (EC 2.6.1.1, 2.6.1.3), encoded by JJMMAK_01970 or JJMMAK_04185 or JJMMAK_07315 or JJMMAK_10100 or JJMMAK_16070 or JJMMAK_17320.
- 2-Oxoglutarate + L-Cysteate <-> L-Glutamate + 3-Sulfopyruvate in the cytosol. L-Cysteate:2-oxoglutarate aminotransferase (EC 2.6.1.1), encoded by JJMMAK_01970 or JJMMAK_04185 or JJMMAK_07315 or JJMMAK_10100 or JJMMAK_16070 or JJMMAK_17320.
- L-Cysteine + O-Succinyl-L-homoserine -> Succinate + H+ + (2R)-2-azaniumyl-4-{[(2R)-2-azaniumyl-2-carboxylatoethyl]sulfanyl}butanoate in the cytosol. O-Succinyl-L-homoserine succinate-lyase (adding cysteine) (EC 2.5.1.48, 4.2.99.9), encoded by JJMMAK_15815 or JJMMAK_18300.
- Sulfite + L-Cysteine -> H+ + H2S + L-Cysteate in the cytosol. L-cysteine hydrogen-sulfide-lyase (adding sulfite; L-cysteate-forming) (EC 4.4.1.10), no gene assigned.
- H2S + O-Succinyl-L-homoserine -> Succinate + Homocysteine in the cytosol. O4-succinyl-L-homoserine:hydrogen sulfide S-(3-amino-3-carboxypropyl)transferase (EC 2.5.1.-, 2.5.1.48), encoded by JJMMAK_15815 or JJMMAK_18300.
- Homocysteine + 5-Methyltetrahydrofolate <-> L-Methionine + Tetrahydrofolate in the cytosol. 5-Methyltetrahydrofolate:L-homocysteine S-methyltransferase (EC 2.1.1.13), encoded by JJMMAK_00410.
- H2O + ATP + L-Methionine -> Phosphate + PPi + S-Adenosyl-L-methionine + H+ in the cytosol. ATP:L-methionine S-adenosyltransferase (EC 2.5.1.6), encoded by JJMMAK_12020.
- H2O + L-Methionine + trdox <-> L-Methionine S-oxide + trdrd in the cytosol. L-methionine:oxidized-thioredoxin S-oxidoreductase (EC 1.8.4.13, 1.8.4.14), encoded by JJMMAK_03100 or JJMMAK_07585.
- H2S2O3 + O-Acetyl-L-homoserine + trdrd -> Acetate + H+ + Sulfite + Homocysteine + trdox in the cytosol. O-acetyl-L-homoserine acetate-lyase (L-homocysteine forming), encoded by JJMMAK_15815 or JJMMAK_18300.
- H2S + O-Acetyl-L-homoserine -> Acetate + Homocysteine in the cytosol. O-acetyl-L-homoserine:hydrogen sulfide S-(3-amino-3-carboxypropyl)transferase (EC 2.5.1.49, 4.2.99.10), encoded by JJMMAK_15815 or JJMMAK_18300.
- methylthioribose-1-phosphate <-> methylthioribulose-1-phosphate in the cytosol. 5-Methylthio-5-deoxy-D-ribose-1-phosphate ketol-isomerase (EC 5.3.1.23), encoded by JJMMAK_18430.
- H2O + S-Adenosyl-homocysteine -> Homocysteine + Adenosine in the cytosol. S-Adenosyl-L-homocysteine hydrolase (EC 3.3.1.1), encoded by JJMMAK_16135.
- Succinyl-CoA + L-Homoserine -> CoA + O-Succinyl-L-homoserine in the cytosol. Succinyl-CoA:L-homoserine O-succinyltransferase (EC 2.3.1.46), encoded by JJMMAK_02530.
- H2O + O-Succinyl-L-homoserine -> NH3 + Succinate + H+ + 2-Oxobutyrate in the cytosol. O-Succinyl-L-homoserine succinate-lyase (deaminating; 2-oxobutanoate-forming) (EC 2.5.1.48, 4.3.1.-), no gene assigned.
- H+ + 3-Sulfinoalanine <-> L-Alanine + Sulfur dioxide in the cytosol. 3-Sulfino-L-alanine 4-carboxy-lyase (EC 4.1.1.12), encoded by JJMMAK_04260.

Subsystem: Cysteine and methionine metabolism